Cardiolipin Biosynthesis CL(12:0/i-13:0/18:0/20:0) (PW194912)

Organism: Homo sapiens
Category: Metabolic

Description
Cardiolipin (CL) is an important component of the inner mitochondrial membrane where it constitutes about 20% of the total lipid composition. It is essential for the optimal function of numerous enzymes that are involved in mitochondrial energy metabolism (Wikipedia). Cardiolipin biosynthesis occurs mainly in the mitochondria, but there also exists an alternative synthesis route for CDP-diacylglycerol that takes place in the endoplasmic reticulum. This second route may supplement this pathway. All membrane-localized enzymes are coloured dark green in the image. First, dihydroxyacetone phosphate (or glycerone phosphate) from glycolysis is used by the cytosolic enzyme glycerol-3-phosphate dehydrogenase [NAD(+)] to synthesize sn-glycerol 3-phosphate. Second, the mitochondrial outer membrane enzyme glycerol-3-phosphate acyltransferase esterifies an acyl-group to the sn-1 position of sn-glycerol 3-phosphate to form 1-acyl-sn-glycerol 3-phosphate (lysophosphatidic acid or LPA). Third, the enzyme 1-acyl-sn-glycerol-3-phosphate acyltransferase converts LPA into phosphatidic acid (PA or 1,2-diacyl-sn-glycerol 3-phosphate) by esterifying an acyl-group to the sn-2 position of the glycerol backbone. PA is then transferred to the inner mitochondrial membrane to continue cardiolipin synthesis. Fourth, magnesium-dependent phosphatidate cytidylyltransferase catalyzes the conversion of PA into CDP-diacylglycerol. Fifth, CDP-diacylglycerol--glycerol-3-phosphate 3-phosphatidyltransferase synthesizes phosphatidylglycerophosphate (PGP). Sixth, phosphatidylglycerophosphatase and protein-tyrosine phosphatase dephosphorylates PGP to form phosphatidylglycerol (PG). Last, cardiolipin synthase catalyzes the synthesis of cardiolipin by transferring a phosphatidyl group from a second CDP-diacylglycerol to PG. It requires a divalent metal cation cofactor.

Proteins
Glycerol-3-phosphate dehydrogenase [NAD(+)], cytoplasmic (GPD1, P21695); 1-Acyl-sn-glycerol-3-phosphate acyltransferase epsilon (AGPAT5, Q9NUQ2); Phosphatidate cytidylyltransferase 2 (CDS2, O95674); CDP-diacylglycerol--glycerol-3-phosphate 3-phosphatidyltransferase, mitochondrial (PGS1, Q32NB8); Phosphatidylglycerophosphatase and protein-tyrosine phosphatase 1 (PTPMT1, Q8WUK0); Cardiolipin synthase (CRLS1, Q9UJA2); Glycerol-3-phosphate acyltransferase

Genes in the diagram
GPAM

Metabolites
CDP-DG(18:0/20:0); Coenzyme A; Cytidine monophosphate; Cytidine triphosphate; Dihydroxyacetone phosphate; Glycerol 3-phosphate; Hydrogen Ion; Isotridecanoyl-CoA; Lauroyl-CoA; LysoPA(12:0/0:0); NAD; NADH; PG(16:0/16:0); Phosphate; Pyrophosphate; Water

Reactions among these elements
1. Dihydroxyacetone phosphate + NADH => Glycerol 3-phosphate + NAD; enzyme: Glycerol-3-phosphate dehydrogenase [NAD(+)], cytoplasmic (GPD1)
2. Lauroyl-CoA + Glycerol 3-phosphate => Coenzyme A + LysoPA(12:0/0:0); enzyme: Glycerol-3-phosphate acyltransferase (GPAM), glycerol-3-phosphate acyltransferase

References
PMID 16678169, PMID 21173190, PMID 22409430, PMID 16460752